A KEGG organism pathway
Organism: Lacunisphaera limnophila (Prokaryotes > Bacteria > Verrucomicrobiota > Lacunisphaera)
Derived from the reference map by orthology, which does not show that the pathway is active here.

## Reactions
- Nitrite => Nitric oxide. Nitric oxide + H2O + Ferricytochrome c <=> Nitrite + Ferrocytochrome c + H+ (R00783, EC 1.7.2.1). Catalysed by nitrite reductase (NO-forming): aniA (Verru16b_00368).
- Nitrite => Nitric oxide. Nitric oxide + H2O + Oxidized azurin <=> Nitrite + Reduced azurin + H+ (R00785, EC 1.7.2.1). Catalysed by nitrite reductase (NO-forming): aniA.
- Nitrite => Ammonia. Ammonia + 2 H2O + 6 Oxidized ferredoxin <=> Nitrite + 6 Reduced ferredoxin + 6 H+ (R00790, EC 1.7.7.1). Catalysed by ferredoxin-nitrite reductase: sir (Verru16b_03269).
- Nitrite => Ammonia. Ammonia + 2 H2O + 6 Ferricytochrome c <=> Nitrite + 6 Ferrocytochrome c + 6 H+ (R05712, EC 1.7.2.2). Catalysed by nitrite reductase (cytochrome c-552): nrfA (Verru16b_00354); cytochrome c nitrite reductase small subunit: nrfH_1 (Verru16b_00355).

Name of this pathway: Nitrogen cycle - Lacunisphaera limnophila
KEGG pathway obg01310
Class: Pathway map

This map is essentially the same as map00910 Nitrogen metabolism, but an emphasis here is how chemical compounds are transformed as a biogeochemical cycle and how different microorganisms are involved in specific transformation processes represented by KEGG module M numbers. They include: nitrogen fixation of converting atmospheric nitrogen to ammonia by diazotrophs, such as Rhizobium and Klebsiella, nitrification or oxidation of ammonia to nitrite and nitrate by denitrifying bacteria, such as Nitrosospira, denitrification or reduction of nitrate ultimately to molecular nitrogen by denitrifying bacteria, such as Pseudomonas, dissimilatory nitrate reduction from nitrate to ammonia by many bacteria including Enterobacteria, and annamox or anaerobic ammonium oxidation for conversion of nitrite and ammonium ion directly to molecular nitrogen by certain Planctomycetota. In the nitrogen cycle, eukaryotes are involved only in the energy-consuming assimilatory nitrate reduction. More details of organism groups responsible for each transformation step can be viewed from Taxonomy mapping.
